Pathway: Chloroalkane and chloroalkene degradation - Micromonospora sp. L5
KEGG pathway mil00625
Organism: Micromonospora sp. L5 (Prokaryotes > Bacteria > Actinomycetota > Micromonospora)
Projected from a reference pathway through KEGG orthologs, so not all of it need apply to this organism.
Class: Metabolism > Xenobiotics biodegradation and metabolism

Reactions
* Formaldehyde => Formate. Formaldehyde + NAD+ + H2O <=> Formate + NADH + H+ (R00604, EC 1.2.1.46). Catalysed by glutathione-independent formaldehyde dehydrogenase: ML5_0452, ML5_0729.
* 1,2-Dichloroethane => 2-Chloroethanol. 1,2-Dichloroethane + H2O <=> 2-Chloroethanol + Hydrochloric acid (R05284, EC 3.8.1.5). Catalysed by haloalkane dehalogenase: ML5_4654.
* Chloroacetaldehyde => Chloroacetic acid. Chloroacetaldehyde + NAD+ + H2O <=> Chloroacetic acid + NADH + H+ (R05286, EC 1.2.1.3). Catalysed by aldehyde dehydrogenase (NAD+): ML5_1047, ML5_2391.
* Chloroacetic acid => Glycolate. Chloroacetic acid + H2O <=> Glycolate + Hydrochloric acid (R05287, EC 3.8.1.3). Catalysed by haloacetate dehalogenase: ML5_5328, ML5_5535.
* trans-1,3-Dichloropropene => trans-3-Chloro-2-propene-1-ol. trans-1,3-Dichloropropene + H2O <=> trans-3-Chloro-2-propene-1-ol + Hydrochloric acid (R05367, EC 3.8.1.5). Catalysed by haloalkane dehalogenase: ML5_4654.
* trans-3-Chloro-2-propene-1-ol => trans-3-Chloroallyl aldehyde. trans-3-Chloro-2-propene-1-ol + NAD+ <=> trans-3-Chloroallyl aldehyde + NADH + H+ (R05233, EC 1.1.1.1). Catalysed by S-(hydroxymethyl)glutathione dehydrogenase / alcohol dehydrogenase: ML5_2392; alcohol dehydrogenase, propanol-preferring: ML5_2501, ML5_5148.
* trans-3-Chloroallyl aldehyde => trans-3-Chloroacrylic acid. trans-3-Chloroallyl aldehyde + H2O <=> trans-3-Chloroacrylic acid + 2 H+ (R05237, EC 1.2.1.3). Catalysed by aldehyde dehydrogenase (NAD+): ML5_1047, ML5_2391.
* cis-1,3-Dichloropropene => cis-3-Chloro-2-propene-1-ol. cis-1,3-Dichloropropene + H2O <=> cis-3-Chloro-2-propene-1-ol + Hydrochloric acid (R05368, EC 3.8.1.5). Catalysed by haloalkane dehalogenase: ML5_4654.
* cis-3-Chloro-2-propene-1-ol => cis-3-Chloroallyl aldehyde. cis-3-Chloro-2-propene-1-ol + NAD+ <=> cis-3-Chloroallyl aldehyde + NADH + H+ (R05234, EC 1.1.1.1). Catalysed by S-(hydroxymethyl)glutathione dehydrogenase / alcohol dehydrogenase: ML5_2392; alcohol dehydrogenase, propanol-preferring: ML5_2501, ML5_5148.
* cis-3-Chloroallyl aldehyde => cis-3-Chloroacrylic acid. cis-3-Chloroallyl aldehyde + H2O <=> cis-3-Chloroacrylic acid + 2 H+ (R05238, EC 1.2.1.3). Catalysed by aldehyde dehydrogenase (NAD+): ML5_1047, ML5_2391.
